Lysine biosynthesis - Lacinutrix sp. WUR7
KEGG pathway lacw00300
Organism: Lacinutrix sp. WUR7 (Prokaryotes > Bacteria > Bacteroidota > Lacinutrix)
The steps and any description are KEGG's general ones. This genome's genes are matched to them by orthology.
Only part of this genome's gene assignments is listed here.
Class: Metabolism > Amino acid metabolism

Lysine biosynthesis, DAP aminotransferase pathway, aspartate => lysine (module M00527, complete in this genome)
Step 1: L-Aspartate => 4-Phospho-L-aspartate. ATP + L-Aspartate <=> ADP + 4-Phospho-L-aspartate (R00480, EC 2.7.2.4). Catalysed by aspartate kinase: FG167_06760; bifunctional aspartokinase / homoserine dehydrogenase 1: thrA (FG167_08260), thrA (FG167_14675).
Step 2: 4-Phospho-L-aspartate => L-Aspartate 4-semialdehyde. Reaction R02291.
Step 3: L-Aspartate 4-semialdehyde => (2S,4S)-4-Hydroxy-2,3,4,5-tetrahydrodipicolinate. Reaction R10147.
Step 4: (2S,4S)-4-Hydroxy-2,3,4,5-tetrahydrodipicolinate => 2,3,4,5-Tetrahydrodipicolinate. 2,3,4,5-Tetrahydrodipicolinate + NAD+ + H2O <=> (2S,4S)-4-Hydroxy-2,3,4,5-tetrahydrodipicolinate + NADH + H+ (R04198, EC 1.17.1.8). Catalysed by 4-hydroxy-tetrahydrodipicolinate reductase: dapB (FG167_10990). Alternatively: 2,3,4,5-Tetrahydrodipicolinate + NADP+ + H2O <=> (2S,4S)-4-Hydroxy-2,3,4,5-tetrahydrodipicolinate + NADPH + H+ (R04199, EC 1.17.1.8). Catalysed by 4-hydroxy-tetrahydrodipicolinate reductase: dapB.
Step 5: 2,3,4,5-Tetrahydrodipicolinate <=> LL-2,6-Diaminoheptanedioate. Reaction R07613.
Step 6: LL-2,6-Diaminoheptanedioate <=> meso-2,6-Diaminoheptanedioate. Reaction R02735.
Step 7: meso-2,6-Diaminoheptanedioate => L-Lysine. meso-2,6-Diaminoheptanedioate <=> L-Lysine + CO2 (R00451, EC 4.1.1.20). Catalysed by diaminopimelate decarboxylase: lysA (FG167_10635).

Further reactions
  N-Succinyl-2-L-amino-6-oxoheptanedioate <=> N-Succinyl-LL-2,6-diaminoheptanedioate. N-Succinyl-LL-2,6-diaminoheptanedioate + 2-Oxoglutarate <=> N-Succinyl-2-L-amino-6-oxoheptanedioate + L-Glutamate (R04475, EC 2.6.1.17). Catalysed by acetylornithine/N-succinyldiaminopimelate aminotransferase: FG167_08175.
  UDP-N-acetylmuramoyl-L-alanyl-gamma-D-glutamyl-meso-2,6-diaminopimelate => UDP-N-acetylmuramoyl-L-alanyl-D-glutamyl-6-carboxy-L-lysyl-D-alanyl-D-alanine. ATP + UDP-N-acetylmuramoyl-L-alanyl-gamma-D-glutamyl-meso-2,6-diaminopimelate + D-Alanyl-D-alanine <=> ADP + Orthophosphate + UDP-N-acetylmuramoyl-L-alanyl-D-glutamyl-6-carboxy-L-lysyl-D-alanyl-D-alanine (R04617, EC 6.3.2.10). Catalysed by UDP-N-acetylmuramoyl-tripeptide--D-alanyl-D-alanine ligase: murF (FG167_09535).
  L-Homoserine <=> L-Aspartate 4-semialdehyde. L-Homoserine + NAD+ <=> L-Aspartate 4-semialdehyde + NADH + H+ (R01773, EC 1.1.1.3). Catalysed by bifunctional aspartokinase / homoserine dehydrogenase 1: thrA.
  L-Homoserine <=> L-Aspartate 4-semialdehyde. L-Homoserine + NADP+ <=> L-Aspartate 4-semialdehyde + NADPH + H+ (R01775, EC 1.1.1.3). Catalysed by bifunctional aspartokinase / homoserine dehydrogenase 1: thrA.

Modules complete in this genome
  Lysine biosynthesis, DAP aminotransferase pathway, aspartate => lysine (M00527)
